# Phospholipid Biosynthesis CL(16:0/16:0/19:0cycw7/14:0) (SMP0121612, PW122920)

Organism: Pseudomonas aeruginosa
Category: Metabolic
Propagated by homology from PW001285

## Summary
Phospholipids are membrane components in P. aeruginosa. All phospholipids contain sn-glycerol-3-phosphate esterified with fatty acids at the sn-1 and sn-2 positions. The reaction starts from a glycerone phosphate (dihydroxyacetone phosphate) produced in glycolysis. The glycerone phosphate is transformed into an sn-glycerol 3-phosphate (glycerol 3 phosphate) by NADPH-driven glycerol-3-phosphate dehydrogenase. sn-Glycerol 3-phosphate is transformed to a 1-acyl-sn-glycerol 3-phosphate (lysophosphatidic acid). This can be achieved by an sn-glycerol-3-phosphate acyltransferase that interacts either with a long-chain acyl-CoA or with an acyl-[acp]. The 1-acyl-sn-glycerol 3-phosphate is transformed into a 1,2-diacyl-sn-glycerol 3-phosphate (phosphatidic acid) through a 1-acylglycerol-3-phosphate O-acyltransferase. This compound is then converted into a CPD-diacylglycerol through a CTP phosphatidate cytididyltransferase. CPD-diacylglycerol can be transformed either into an L-1-phosphatidylserine or an L-1-phosphatidylglycerol-phosphate through a phosphatidylserine synthase or a phosphatidylglycerophosphate synthase, respectively. The L-1-phosphatidylserine transforms into L-1-phosphatidylethanolamine through a phosphatidylserine decarboxylase. On the other hand, L-1-phosphatidylglycerol-phosphate gets transformed into an L-1-phosphatidyl-glycerol through a phosphatidylglycerophosphatase. These 2 products combine to produce a cardiolipin and an ethanolamine. The L-1 phosphatidyl-glycerol can also interact with cardiolipin synthase resulting in a glycerol and a cardiolipin.

## Proteins
Cardiolipin synthase A (clsA, B7V5T6); acyl-[acp]; Phosphatidylserine decarboxylase proenzyme (psd, A6VD70); Glycerol-3-phosphate acyltransferase (plsB, B7V2U0)

## Metabolites
CDP-DG(16:0/16:0); CDP-DG(19:0cycw7/14:0); CL(16:0/16:0/19:0cycw7/14:0); Carbon dioxide; Coenzyme A; Cytidine monophosphate; Cytidine triphosphate; Dihydroxyacetone phosphate; Ethanolamine; Glycerol; Glycerol 3-phosphate; Hydrogen Ion; L-Serine; LPA(16:0/0:0); NADP; NADPH; PA(16:0/16:0); PE(16:0/16:0); PG(16:0/16:0); PG(19:0cycw7/14:0); PGP(19:0cycw7/14:0); PS(16:0/16:0); Palmityl-CoA; Phosphate; Pyrophosphate; Water; a holo-[acyl-carrier protein]

## Reactions
1. Dihydroxyacetone phosphate + Hydrogen Ion + NADPH => NADP + Glycerol 3-phosphate; enzyme: glycerol-3-phosphate dehydrogenase (aerobic); EC 1.1.1.94
2. CDP-DG(19:0cycw7/14:0) + Glycerol 3-phosphate => Cytidine monophosphate + Hydrogen Ion + PGP(19:0cycw7/14:0); EC 2.7.8.5
3. Water + PGP(19:0cycw7/14:0) => PG(19:0cycw7/14:0) + Phosphate; enzyme: phosphatidylglycerophosphatase
4. PG(19:0cycw7/14:0) + PG(16:0/16:0) => Glycerol + CL(16:0/16:0/19:0cycw7/14:0); enzyme: cardiolipin synthase (clsA); EC 2.7.8.-
5. acyl-[acp] + Glycerol 3-phosphate => a holo-[acyl-carrier protein] + LPA(16:0/0:0); enzyme: Glycerol-3-phosphate acyltransferase (plsB); EC 2.3.1.15
6. LPA(16:0/0:0) + acyl-[acp] => a holo-[acyl-carrier protein] + PA(16:0/16:0); EC 2.3.1.51
7. Cytidine triphosphate + Hydrogen Ion + PA(16:0/16:0) => Pyrophosphate + CDP-DG(16:0/16:0)
8. L-Serine + CDP-DG(16:0/16:0) => Cytidine monophosphate + Hydrogen Ion + PS(16:0/16:0)
9. Hydrogen Ion + PS(16:0/16:0) => PE(16:0/16:0) + Carbon dioxide; enzyme: Phosphatidylserine decarboxylase proenzyme (psd)
10. PG(19:0cycw7/14:0) + PE(16:0/16:0) => Ethanolamine + CL(16:0/16:0/19:0cycw7/14:0)
11. Palmityl-CoA + LPA(16:0/0:0) => Coenzyme A + PA(16:0/16:0)
12. Palmityl-CoA + Glycerol 3-phosphate => Coenzyme A + LPA(16:0/0:0); enzyme: Glycerol-3-phosphate acyltransferase (plsB)

## Linked pathways
Glycolysis and Pyruvate Dehydrogenase (SMP0000807) via Dihydroxyacetone phosphate